agita_genomic (mishakula-group/Dechloromonas_agitata_GSM): PWY-5386-1
Organism: an organism or community that the file does not name
4 reactions and 4 genes.

reaction | equation | compartment | EC | gene rule | PMID
(R)-S-Lactoylglutathione hydrolase | H2O-c0 + (R)-S-Lactoylglutathione-c0 -> H+-c0 + D-Lactate-c0 + GSH-c0 | cytosol | 3.1.2.6, 3.1.2.8 | NZ_KI912532_1_1889947_1890579 or NZ_KI912532_1_2305066_2305818 | -
(R)-S-Lactoylglutathione methylglyoxal-lyase (isomerizing) | (R)-S-Lactoylglutathione-c0 <-> 2-Oxopropanal-c0 + GSH-c0 | cytosol | 4.4.1.5 | NZ_KI912532_1_1650550_1650173 | -
(R)-Lactate:ferricytochrome-c 2-oxidoreductase | 2 Cytochrome c3+-c0 + D-Lactate-c0 -> 2 H+-c0 + Pyruvate-c0 + 2 Cytochrome c2+-c0 | cytosol | 1.1.2.4 | NZ_KI912532_1_565297_566616 | -
S-(2-Hydroxyacyl)glutathione hydrolase | H2O-c0 + S-(2-Hydroxyacyl)glutathione -> GSH-c0 + 2-Hydroxy carboxylate | cytosol | 3.1.2.6, 3.1.2.8 | NZ_KI912532_1_1889947_1890579 or NZ_KI912532_1_2305066_2305818 | -

Genes: NZ_KI912532_1_565297_566616, NZ_KI912532_1_1889947_1890579, NZ_KI912532_1_2305066_2305818, NZ_KI912532_1_1650550_1650173